Organism: Sutterella parvirubra YIT 11816
Category: Metabolite Pathway / Metabolic
Propagated by homology from SMP0000906

## Description
The synthesis of amino sugars and nucleotide sugars starts with the phosphorylation of N-Acetylmuramic acid (MurNac) through its transport from the periplasmic space to the cytoplasm. Once in the cytoplasm, MurNac and water undergo a reversible reaction through a N-acetylmuramic acid 6-phosphate etherase, producing a D-lactic acid and N-Acetyl-D-Glucosamine 6-phosphate. This latter compound can also be introduced into the cytoplasm through a phosphorylating PTS permase in the inner membrane that allows for the transport of N-Acetyl-D-glucosamine from the periplasmic space. N-Acetyl-D-Glucosamine 6-phosphate can also be obtained from chitin dependent reactions. Chitin is hydrated through a bifunctional chitinase to produce chitobiose. This in turn gets hydrated by a beta-hexosaminidase to produce N-acetyl-D-glucosamine. The latter undergoes an atp dependent phosphorylation leading to the production of N-Acetyl-D-Glucosamine 6-phosphate. N-Acetyl-D-Glucosamine 6-phosphate is then be deacetylated in order to produce Glucosamine 6-phosphate through a N-acetylglucosamine-6-phosphate deacetylase. This compound can either be isomerized or deaminated into Beta-D-fructofuranose 6-phosphate through a glucosamine-fructose-6-phosphate aminotransferase and a glucosamine-6-phosphate deaminase respectively. Glucosamine 6-phosphate undergoes a reversible reaction to glucosamine 1 phosphate through a phosphoglucosamine mutase. This compound is then acetylated through a bifunctional protein glmU to produce a N-Acetyl glucosamine 1-phosphate. N-Acetyl glucosamine 1-phosphate enters the nucleotide sugar synthesis by reacting with UTP and hydrogen ion through a bifunctional protein glmU releasing pyrophosphate and a Uridine diphosphate-N-acetylglucosamine.This compound can either be isomerized into a UDP-N-acetyl-D-mannosamine or undergo a reaction with phosphoenolpyruvic acid through UDP-N-acetylglucosamine 1-carboxyvinyltransferase releasing a phosphate and a UDP-N-Acetyl-alpha-D-glucosamine-enolpyruvate. UDP-N-acetyl-D-mannosamine undergoes a NAD dependent dehydrogenation through a UDP-N-acetyl-D-mannosamine dehydrogenase, releasing NADH, a hydrogen ion and a UDP-N-Acetyl-alpha-D-mannosaminuronate, This compound is then used in the production of enterobacterial common antigens. UDP-N-Acetyl-alpha-D-glucosamine-enolpyruvate is reduced through a NADPH dependent UDP-N-acetylenolpyruvoylglucosamine reductase, releasing a NADP and a UDP-N-acetyl-alpha-D-muramate. This compound is involved in the D-glutamine and D-glutamate metabolism.

Pathway: Amino Sugar and Nucleotide Sugar Metabolism II (SMP0429332)